Organism: Bos taurus
Category: Metabolic

Description:
A triglyceride (TG, triacylglycerol, TAG, or triacylglyceride) is an ester derived from glycerol and three fatty acids. Triglycerides are the main constituents of body fat in humans and other animals, as well as vegetable fat. They are also present in the blood to enable the bidirectional transference of adipose fat and blood glucose from the liver, and are a major component of human skin oils (Wikipedia). De novo biosynthesis of triglycerides is also known as the phosphatidic acid pathway, and it is mainly associated with the liver and adipose tissue. All membrane-localized enzymes are coloured dark green in the image. First, dihydroxyacetone phosphate (or glycerone phosphate) from glycolysis is used by the cytosolic enzyme glycerol-3-phosphate dehydrogenase [NAD(+)] to synthesize sn-glycerol 3-phosphate. Second, the mitochondrial outer membrane enzyme glycerol-3-phosphate acyltransferase esterifies an acyl-group to the sn-1 position of sn-glycerol 3-phosphate to form 1-acyl-sn-glycerol 3-phosphate (lysophosphatidic acid or LPA). The next three steps are localized to the endoplasmic reticulum membrane. The enzyme 1-acyl-sn-glycerol-3-phosphate acyltransferase converts LPA into phosphatidic acid (1,2-diacyl-sn-glycerol 3-phosphate) by esterifying an acyl-group to the sn-2 position of the glycerol backbone. Next, magnesium-dependent phosphatidate phosphatase catalyzes the conversion of phosphatidic acid into diacylglycerol. Last, the enzyme diacylglycerol O-acyltransferase synthesizes triacylglycerol from diacylglycerol and a fatty acyl-CoA.

Reactions and transport:
1. NADH + Dihydroxyacetone phosphate + Hydrogen Ion => NAD + Glycerol 3-phosphate; catalysed by Glycerol-3-phosphate dehydrogenase [NAD(+)], cytoplasmic (GPD1)
2. Myristoleoyl-CoA + Glycerol 3-phosphate => Coenzyme A + LPA(14:1(9Z)/0:0); catalysed by Dihydroxyacetone phosphate acyltransferase (GNPAT)
3. Transport: LPA(14:1(9Z)/0:0) [Mitochondrial Outer Membrane] => LPA(14:1(9Z)/0:0) [Endoplasmic Reticulum Membrane]
4. gamma-Linolenoyl-CoA + LPA(14:1(9Z)/0:0) => Coenzyme A + PA(14:1(9Z)/18:3(6Z,9Z,12Z)); catalysed by 1-acyl-sn-glycerol-3-phosphate acyltransferase alpha (AGPAT1)
5. Water + PA(14:1(9Z)/18:3(6Z,9Z,12Z)) => DG(14:1(9Z)/18:3(6Z,9Z,12Z)/0:0) + Phosphate; catalysed by Lipin 1 (LPIN1)
6. DG(14:1(9Z)/18:3(6Z,9Z,12Z)/0:0) + Meadoyl-CoA => Coenzyme A + TG(14:1(9Z)/18:3(6Z,9Z,12Z)/20:3(5Z,8Z,11Z)); catalysed by Diacylglycerol O-acyltransferase 1 (DGAT1)

Linked pathways:
Glycolysis via Dihydroxyacetone phosphate

Proteins:
Glycerol-3-phosphate dehydrogenase [NAD(+)], cytoplasmic (GPD1, Q5EA88); Dihydroxyacetone phosphate acyltransferase (GNPAT, A4IF87); Lipin 1 (LPIN1, E1BPE8); Diacylglycerol O-acyltransferase 1 (DGAT1, Q8MK44); 1-acyl-sn-glycerol-3-phosphate acyltransferase alpha (AGPAT1, Q95JH2)

Metabolites:
Coenzyme A; DG(14:1(9Z)/18:3(6Z,9Z,12Z)/0:0); Dihydroxyacetone phosphate; Glycerol 3-phosphate; Hydrogen Ion; LPA(14:1(9Z)/0:0); Meadoyl-CoA; Myristoleoyl-CoA; NAD; NADH; PA(14:1(9Z)/18:3(6Z,9Z,12Z)); Phosphate; TG(14:1(9Z)/18:3(6Z,9Z,12Z)/20:3(5Z,8Z,11Z)); Water; gamma-Linolenoyl-CoA

Pathway: De Novo Triacylglycerol Biosynthesis TG(14:1(9Z)/18:3(6Z,9Z,12Z)/20:3(5Z,8Z,11Z)) (SMP0073289, PW074305)